One subsystem of Gut microbiome atlas model msp_0010, a genome-scale metabolic model of Bacteroides fragilis 1 (metagenomic species pangenome msp_0010): 3 reactions.
The model file names no subsystems; reactions are grouped by the subsystem or pathway that their identifiers have in BiGG, VMH, KEGG or MetaCyc, so a group may be only a fragment of its pathway.

1. rxn07679, EC 4.2.1.17, 4.2.1.74
   H2O + trans-2-Enoyl-OPC8-CoA => 3-Hydroxy-OPC8-CoA  (cytosol)

2. rxn07683, EC 4.2.1.17, 4.2.1.74
   H2O + trans-2-Enoyl-OPC6-CoA => 3-Hydroxy-OPC6-CoA  (cytosol)

3. rxn07687, EC 4.2.1.17, 4.2.1.74
   H2O + trans-2-Enoyl-OPC4-CoA => 3-Hydroxy-OPC4-CoA  (cytosol)

Subsystem: alpha-Linolenic acid metabolism